One subsystem of Achromobacter xylosoxidans GCA_000165835.1 (cristalzucsd/Achromobacter_xylosoxidans), a genome-scale metabolic model of Achromobacter xylosoxidans: 9 reactions and 7 genes.
The model file names no subsystems; reactions are grouped by the subsystem or pathway that their identifiers have in BiGG, VMH, KEGG or MetaCyc, so a group may be only a fragment of its pathway.

1. Alanine racemase, EC 5.1.1.1
   L-Alanine ⇌ D-Alanine  (cytoplasm)
   Genes: G_ADP17503__46__1 [ADP17503.1]
   Rhea 20252, 20251; KEGG R00401; MetaNetX MNXR95693

2. D-Amino acid dehydrogenase, EC 1.4.99.1
   H2O + D-Alanine + FAD → FADH2 + Ammonium + Pyruvate  (cytoplasm)
   Genes: G_ADP16783__46__1 [ADP16783.1]
   MetaNetX MNXR97073

3. L-alanine transaminase, EC 2.6.1.2
   2-Oxoglutarate + L-Alanine ⇌ L-Glutamate + Pyruvate  (cytoplasm)
   Genes: G_ADP15233__46__1 [ADP15233.1]
   Rhea 19453, 19455; KEGG R00258; MetaNetX MNXR95698

4. Aspartate transaminase, EC 2.6.1.1
   2-Oxoglutarate + L-Aspartate ⇌ L-Glutamate + Oxaloacetate  (cytoplasm)
   Genes: G_ADP17287__46__1 [ADP17287.1] or G_ADP17287__46__1 [ADP17287.1]
   Rhea 21824, 21827; KEGG R00355; MetaNetX MNXR96079

5. L-asparaginase, EC 3.5.1.38, 3.5.5.4, 3.5.1.1
   H2O + L-Asparagine → Ammonium + L-Aspartate  (periplasm)
   Genes: G_ADP19783__46__1 [ADP19783.1]
   Rhea 21017, 21019; KEGG R00485; MetaNetX MNXR96056

6. L-aspartase, EC 4.3.1.1
   L-Aspartate → Ammonium + Fumarate  (cytoplasm)
   Genes: G_ADP14261__46__1 [ADP14261.1]
   Rhea 16603, 16604; KEGG R00490; MetaNetX MNXR96099

7. L-asparaginase, EC 3.5.1.38, 3.5.5.4, 3.5.1.1
   H2O + L-Asparagine → L-Aspartate + Ammonium  (cytoplasm)
   Genes: G_ADP19783__46__1 [ADP19783.1]
   Rhea 21017, 21019; KEGG R00485; MetaNetX MNXR96056

8. Asparagine synthetase, EC 6.3.1.1, 6.3.5.4
   L-Aspartate + Ammonium + ATP → H+ + Diphosphate + AMP + L-Asparagine  (cytoplasm)
   Genes: G_ADP18911__46__1 [ADP18911.1]
   Rhea 11372, 11375; KEGG R00483; MetaNetX MNXR96060

9. Asparagine synthase (glutamine-hydrolysing), EC 6.3.5.4
   L-Aspartate + ATP + L-Glutamine + H2O → H+ + Diphosphate + L-Glutamate + AMP + L-Asparagine  (cytoplasm)
   Genes: G_ADP18911__46__1 [ADP18911.1]
   Rhea 12231, 12229; KEGG R00578; MetaNetX MNXR96059

Subsystem: Alanine and Aspartate Metabolism